L-serine biosynthesis I in an organism or community that the file does not name
Subsystem of ecoli_k12_genome (kshitijtandon/fisabio-gapseq-workshop), a genome-scale metabolic model of an organism or community that the file does not name. It holds 5 reactions and 3 genes.

- H2O + phosphoserine => Phosphate + L-Serine in the cytosol. O-phospho-L-serine phosphohydrolase (EC 3.1.3.3), encoded by NP_418805.1.
- NAD + 3-Phosphoglycerate <=> H+ + NADH + 3-Phosphonooxypyruvate in the cytosol. 3-Phospho-D-glycerate:NAD+ 2-oxidoreductase (EC 1.1.1.95), encoded by NP_417388.1.
- 2-Oxoglutarate + phosphoserine <=> L-Glutamate + 3-Phosphonooxypyruvate in the cytosol. 3-Phosphoserine:2-oxoglutarate aminotransferase (EC 2.6.1.52), encoded by NP_415427.1.
- 2-Oxoglutarate + 4-(Phosphonooxy)-threonine <=> L-Glutamate + 2-Oxo-3-hydroxy-4-phosphobutanoate in the cytosol. O-Phospho-4-hydroxy-L-threonine:2-oxoglutarate aminotransferase (EC 2.6.1.52), encoded by NP_415427.1.
- H2O + D-O-Phosphoserine => Phosphate + D-Serine in the cytosol. D-O-Phosphoserine phosphohydrolase (EC 3.1.3.3), encoded by NP_418805.1.

Genes: NP_418805.1, NP_417388.1, NP_415427.1